One subsystem of Fusarium_graminearum_carvefungi_after_stoichiometry_correction (JorgeAEP/JorgeEspejel_MasterThesis), a genome-scale metabolic model of Fusarium graminearum: 4 reactions and 4 genes.
The model file names no subsystems; reactions are grouped by the subsystem or pathway that their identifiers have in BiGG, VMH, KEGG or MetaCyc, so a group may be only a fragment of its pathway.

- D-erythrose 4-phosphate(2-) + D-xylulose 5-phosphate ⇌ beta-D-fructofuranose 6-phosphate(2-) + D-glyceraldehyde 3-phosphate(2-) in the cytosol. D-Fructose 6-phosphate:D-glyceraldehyde-3-phosphate glycolaldehyde transferase (2.2.1.1), encoded by XP_011318919.1.
- beta-D-fructofuranose 6-phosphate(2-) + hydrogenphosphate → acetyl phosphate(2-) + D-erythrose 4-phosphate(2-) + water in the cytosol. D-fructose-6-phosphate D-erythrose-4-phosphate-lyase (adding phosphate acetyl-phosphate-forming) (4.1.2.22), encoded by XP_011324985.1.
- glycerone phosphate + D-erythrose 4-phosphate(2-) ⇌ sedoheptulose 1,7-bisphosphate(4-) in the cytosol. sedoheptulose 1.7-bisphosphate D-glyceraldehyde-3-phosphate-lyase (4.1.2.13), encoded by XP_011318737.1.
- water + sedoheptulose 1,7-bisphosphate(4-) → hydrogenphosphate + sedoheptulose 7-phosphate(2-) in the cytosol. Sedoheptulose 1.7-bisphosphate 1-phosphohydrolase (3.1.3.11|3.1.3.37), encoded by FGSG_03127.

Subsystem: Carbon fixation in photosynthetic organisms